iCZ946 (ecunha1996/model_analysis): Glyoxylate and dicarboxylate metabolism
Organism: an organism or community that the file does not name
3 reactions and 2 genes.

1. Formate dehydrogenase, EC 1.2.1.2
   Formate + NAD+ ⇌ CO2 + NADH  (cytoplasm)
   Genes: maker_Scaffold_469-augustus-gene-0.44

2. Glycerate dehydrogenase, chloroplast, EC 1.1.1.29
   Glyoxylate + H+ + NADH → Glycolate + NAD+  (chloroplast)
   Genes: maker_Scaffold_145-augustus-gene-0.53

3. Glycerate dehydrogenase, chloroplast, EC 1.1.1.29
   H+ + NADH + hpyr → (R)-Glycerate + NAD+  (chloroplast)
   Genes: maker_Scaffold_145-augustus-gene-0.53